filtered-Reactions.tbl (DriesClose/Validation-PaRMMoSaHN): flavin biosynthesis III (fungi)
Organism: an organism or community that the file does not name
9 reactions and 5 genes.

- 3 H2O + GTP → PPi + 3 H+ + Formate + 2,5-Diamino-6-(5'-phosphoribosylamino)-4-pyrimidineone in the cytosol. GTP 7,8-8,9-dihydrolase (diphosphate-forming) (EC 3.5.4.25), encoded by BCPNCO_03200.
- H2O + H+ + 2,5-Diamino-6-(5'-phosphoribosylamino)-4-pyrimidineone → NH3 + 5-Amino-6--5-phosphoribosylaminouracil in the cytosol. 2,5-Diamino-6-hydroxy-4-(5-phosphoribosylamino)-pyrimidine 2-aminohydrolase (EC 3.5.4.26), encoded by BCPNCO_03190.
- D-Ribulose5-phosphate → H+ + Formate + 3-4-dihydroxy-2-butanone4-phosphate in the cytosol. D-ribulose 5-phosphate formate-lyase (L-3,4-dihydroxybutan-2-one 4-phosphate-forming) (EC 4.1.99.12), encoded by BCPNCO_03200.
- 4--1-D-Ribitylamino-5-aminouracil + 3-4-dihydroxy-2-butanone4-phosphate ⇌ 2 H2O + Phosphate + H+ + 6-7-Dimethyl-8--1-D-ribityllumazine in the cytosol. 5-amino-6-(D-ribitylamino)uracil butanedionetransferase (EC 2.5.1.78), encoded by BCPNCO_03205.
- H+ + 2 6-7-Dimethyl-8--1-D-ribityllumazine → Riboflavin + 4--1-D-Ribitylamino-5-aminouracil in the cytosol. 6,7-Dimethyl-8-(1-D-ribityl)lumazine:6,7-dimethyl-8-(1-D-ribityl)lumazine 2,3-butanediyltransferase (EC 2.5.1.9), encoded by BCPNCO_03195.
- Riboflavin + ATP → H+ + ADP + FMN in the cytosol. ATP:riboflavin 5'-phosphotransferase (EC 2.7.1.26), encoded by BCPNCO_09325.
- ATP + FMN ⇌ PPi + FAD in the cytosol. ATP:FMN adenylyltransferase (EC 2.7.7.2), encoded by BCPNCO_09325.
- H2O + H+ + 2,5-diamino-6-ribitylamino-4(3H)-pyrimidinone 5'-phosphate → NH3 + 5-Amino-6--5-phosphoribitylaminouracil in the cytosol. 2,5-diamino-6-ribitylamino-4(3H)-pyrimidinone 5'-phosphate deaminase (EC 3.5.4.26), encoded by BCPNCO_03190.
- H2O + 5-Amino-6--5-phosphoribitylaminouracil → Phosphate + 4--1-D-Ribitylamino-5-aminouracil in the cytosol. pyrimidine phosphatase (EC 3.1.3.104), no gene assigned.